Tyrosine, Tryptophan, and Phenylalanine Metabolism in an organism or community that the file does not name
Subsystem of carveme_chrys (tamascogustavo/projeto_henrique), a genome-scale metabolic model of an organism or community that the file does not name. It holds 19 reactions and 19 genes.
The model file names no subsystems; reactions are grouped by the subsystem or pathway that their identifiers have in BiGG, VMH, KEGG or MetaCyc, so a group may be only a fragment of its pathway.

reaction | equation | compartment | EC | gene rule | PMID
DDPA: 3-deoxy-D-arabino-heptulosonate 7-phosphate synthetase | D-Erythrose 4-phosphate + H2O + Phosphoenolpyruvate => 2-Dehydro-3-deoxy-D-arabino-heptonate 7-phosphate + Phosphate | cytosol | 2.5.1.54 | g2520_t1 or g8487_t1 | -
DHQS: 3-dehydroquinate synthase | 2-Dehydro-3-deoxy-D-arabino-heptonate 7-phosphate => 3-Dehydroquinate + Phosphate | cytosol | 4.2.3.4 | g6248_t1 | -
DHQTi: 3-dehydroquinate dehydratase, irreversible | 3-Dehydroquinate => 3-Dehydroshikimate + H2O | cytosol | 4.2.1.10 | g6248_t1 or g7475_t1 | -
SHK3Dr: Shikimate dehydrogenase | 3-Dehydroshikimate + H+ + NADPH <=> NADP+ + Shikimate | cytosol | 1.1.1.25, 1.1.1.282 | g6248_t1 | -
SHKK: Shikimate kinase | ATP + Shikimate => ADP + H+ + Shikimate 5-phosphate | cytosol | 2.7.1.71 | g6248_t1 | -
PSCVT: 3-phosphoshikimate 1-carboxyvinyltransferase | Phosphoenolpyruvate + Shikimate 5-phosphate <=> 5-O-(1-Carboxyvinyl)-3-phosphoshikimate + Phosphate | cytosol | 2.5.1.19 | g6248_t1 | -
CHORS: Chorismate synthase | 5-O-(1-Carboxyvinyl)-3-phosphoshikimate => Chorismate + Phosphate | cytosol | 4.2.3.5 | g1134_t1 | -
ANS: Anthranilate synthase | Chorismate + L-Glutamine => Anthranilate + L-Glutamate + H+ + Pyruvate | cytosol | 4.1.3.27 | g4019_t1 and g9199_t1 | -
ANPRT: Anthranilate phosphoribosyltransferase | Anthranilate + 5-Phospho-alpha-D-ribose 1-diphosphate => Diphosphate + N-(5-Phospho-D-ribosyl)anthranilate | cytosol | 2.4.2.18 | g2242_t1 or g8276_t1 | -
PRAIi: Phosphoribosylanthranilate isomerase (irreversible) | N-(5-Phospho-D-ribosyl)anthranilate => 1-(2-Carboxyphenylamino)-1-deoxy-D-ribulose 5-phosphate | cytosol | 5.3.1.24 | - | -
IGPS: Indole-3-glycerol-phosphate synthase | 1-(2-Carboxyphenylamino)-1-deoxy-D-ribulose 5-phosphate + H+ => C'-(3-Indolyl)-glycerol 3-phosphate + CO2 + H2O | cytosol | 4.1.1.48 | g4019_t1 | -
TRPS1: Tryptophan synthase (indoleglycerol phosphate) | C'-(3-Indolyl)-glycerol 3-phosphate + L-Serine => Glyceraldehyde 3-phosphate + H2O + L-Tryptophan | cytosol | 4.2.1.20 | g8547_t1 | -
PHETA1: Phenylalanine transaminase | 2-Oxoglutarate + L-Phenylalanine <=> L-Glutamate + Phenylpyruvate | cytosol | 2.6.1.1, 2.6.1.5, 2.6.1.57, 2.6.1.9 | g591_t1 or g6073_t1 or g8818_t1 or g9116_t1 | -
TYRTA: Tyrosine transaminase | 2-Oxoglutarate + L-Tyrosine <=> 3-(4-Hydroxyphenyl)pyruvate + L-Glutamate | cytosol | 2.6.1.1, 2.6.1.5, 2.6.1.57, 2.6.1.9 | g6073_t1 or g8818_t1 or g9116_t1 | -
TYRTAi: Tyrosine transaminase  irreversible | 3-(4-Hydroxyphenyl)pyruvate + L-Glutamate => 2-Oxoglutarate + L-Tyrosine | cytosol | 2.6.1.1, 2.6.1.5, 2.6.1.57, 2.6.1.9 | g591_t1 or g8818_t1 | -
CHORM: Chorismate mutase | Chorismate => Prephenate | cytosol | 5.4.99.5 | g11011_t1 | -
PPND2: Prephenate dehydrogenase  NADP | NADP+ + Prephenate => 3-(4-Hydroxyphenyl)pyruvate + CO2 + NADPH | cytosol | 1.3.1.13 | g8730_t1 | -
INDPYRD: Indole 3 pyruvate decarboxylase | H+ + Indolepyruvate <=> CO2 + Indole 3 acetaldehyde | cytosol | 4.1.1.43, 4.1.1.74 | g11348_t1 | -
ALDD20y: Aldehyde dehydrogenase  indole 3 acetaldehyde  NADP | H2O + Indole 3 acetaldehyde + NADP+ => 2 H+ + Indole 3 acetate + NADPH | cytosol | 1.2.1.5 | g1778_t1 or g739_t1 | -

Genes: g1778_t1, g739_t1, g2242_t1, g8276_t1, g4019_t1, g9199_t1, g11011_t1, g1134_t1, g2520_t1, g8487_t1, g6248_t1, g7475_t1, g11348_t1, g591_t1, g6073_t1, g8818_t1, g9116_t1, g8730_t1, g8547_t1